One subsystem of YL27 (AGStecher/OMM12-Resource), a genome-scale metabolic model of an organism or community that the file does not name: 4 reactions and 1 gene.

1. rxn03391, EC 2.1.1.201
   S-Adenosyl-L-methionine + 2-Hexaprenyl-6-methoxy-1,4-benzoquinone -> H+ + S-Adenosyl-homocysteine + 2-Hexaprenyl-3-methyl-6-methoxy-1,4-benzoquinone  (cytosol)
   Genes: QQR09961_1
   KEGG R04983; MetaNetX MNXR109269

2. rxn03397_c0, EC 2.1.1.201
   S-Adenosyl-L-methionine + 2-Octaprenyl-6-methoxy-1,4-benzoquinone -> H+ + S-Adenosyl-homocysteine + 2-Octaprenyl-3-methyl-6-methoxy-1,4-benzoquinone  (cytosol)
   Genes: QQR09961_1
   KEGG R04990; MetaNetX MNXR105158

3. 2-Octaprenyl-6-methoxy-benzoquinol methylase, EC 2.1.1.201
   S-Adenosyl-L-methionine + 2-Octaprenyl-6-methoxy-1,4-benzoquinol -> H+ + S-Adenosyl-homocysteine + 2-Octaprenyl3-methyl-6-methoxy- 1,4-benzoquinol  (cytosol)
   Genes: QQR09961_1

4. R08774, EC 2.1.1.201
   S-Adenosyl-L-methionine + 2-Polyprenyl-6-methoxy-1,4-benzoquinone -> H+ + S-Adenosyl-homocysteine + 2-Polyprenyl-3-methyl-6-methoxy-1,4-benzoquinone  (cytosol)
   Genes: QQR09961_1

Subsystem: ubiquinol-8 biosynthesis (eukaryotic)